One subsystem of 4F10 (sirno/niche_expansion_data), a genome-scale metabolic model of an organism or community that the file does not name: 3 reactions and 9 genes.
The model file names no subsystems; reactions are grouped by the subsystem or pathway that their identifiers have in BiGG, VMH, KEGG or MetaCyc, so a group may be only a fragment of its pathway.

1. L-arginine transport via ABC system, EC 3.6.3.21
   ATP [cytosol] + H2O [cytosol] + L-Arginine [extracellular space] -> ADP [cytosol] + L-Arginine [cytosol] + H+ [cytosol] + Phosphate [cytosol]
   Genes: SEED_fig_6666666_336700_peg_2956 or (SEED_fig_6666666_336700_peg_2650 and SEED_fig_6666666_336700_peg_2652)

2. L-lysine transport via ABC system, EC 3.6.3.21
   ATP [cytosol] + H2O [cytosol] + L-Lysine [extracellular space] -> ADP [cytosol] + H+ [cytosol] + L-Lysine [cytosol] + Phosphate [cytosol]
   Genes: SEED_fig_6666666_336700_peg_2650 and SEED_fig_6666666_336700_peg_2652

3. L-threonine transport via ABC system
   ATP [cytosol] + H2O [cytosol] + L-Threonine [extracellular space] -> ADP [cytosol] + H+ [cytosol] + Phosphate [cytosol] + L-Threonine [cytosol]
   Genes: (SEED_fig_6666666_336700_peg_1146 and SEED_fig_6666666_336700_peg_1710 and SEED_fig_6666666_336700_peg_4) or (SEED_fig_6666666_336700_peg_1373 and SEED_fig_6666666_336700_peg_1710 and SEED_fig_6666666_336700_peg_3 and SEED_fig_6666666_336700_peg_433)

Genes: SEED_fig_6666666_336700_peg_2956, SEED_fig_6666666_336700_peg_2650, SEED_fig_6666666_336700_peg_2652, SEED_fig_6666666_336700_peg_1146, SEED_fig_6666666_336700_peg_1710, SEED_fig_6666666_336700_peg_4, SEED_fig_6666666_336700_peg_1373, SEED_fig_6666666_336700_peg_3, SEED_fig_6666666_336700_peg_433

Subsystem: ATP-driven transport